Organism: Saccharomyces cerevisiae
Category: Metabolite Pathway / Metabolic

## Summary
The biosynthesis of cardiolipin (CL) begins in the endoplasmic reticulum. Glycerone phosphate interacts with an NADPH resulting in the release of NADP and glycerol 3-phosphate. Glycerol 3-phosphate reacts with glycerol-3-phosphate O-acyltransferase resulting in the release of 1-acyl-sn-glycerol 3-phosphate (lysophosphatidic acid or LysoPA). The resulting compound reacts with an acyl-CoA via lysophosphatidate acyltransferase, resulting in the release of a phosphatidic acid (PA or 1,2-diacyl-sn-glycerol 3-phosphate). Phosphatidic acid is transported to the mitochondrial outer membrane. Once in, it gets transported into the mitochondrial inner membrane. The phosphatidic acid reacts with cytidine triphosphate through a phosphatidate cytidyltransferase resulting in the release of a CDP-diacylglycerol (CDP-DG). The resulting compound reacts with a glycerol 3-phosphate through a CDP-diacylglycerol-glycerol-3-phosphate 3-phosphatidyltransferase resulting in the release of cytidine monophosphate and phosphatidylglycerophosphate (PGP). PGP reacts with phosphatidylglycerophosphatase GEP4 resulting in the release of phosphatidylglycerol (PG). PG reacts with a CDP-DG through a cardiolipin synthase resulting in the release of CL and cytidine monophosphate. Cardiolipin remodelling begins with the removal of an acyl chain to form 1-monolysocardiolipin (1-MLCL) via the lipase Cld1p. This is followed by the enzyme Taz1p transferring an acyl chain from a phospholipid (e.g. phosphatidylcholine) to reform cardiolipin.

## Proteins
Glycerol-3-phosphate O-acyltransferase 2 (GPT2, P36148); Glycerol-3-phosphate O-acyltransferase 1 (SCT1, P32784); acyl-CoA:lyso-phospholipid acyltransferase (ALE1, Q08548); Probable 1-acyl-sn-glycerol-3-phosphate acyltransferase (SLC1, P33333); Lipase 4 (TGL4, P36165); Lysophosphatidic acid:oleoyl-CoA acyltransferase 1 (LOA1, Q06508); Lipase 5 (TGL5, Q12043); CDP-diacylglycerol--glycerol-3-phosphate 3-phosphatidyltransferase (PGS1, P25578); Phosphatidate cytidylyltransferase, mitochondrial (TAM41, P53230); Phosphatidylglycerophosphatase GEP4, mitochondrial (GEP4, P38812); Protein UPS1, mitochondrial (UPS1, Q05776); Mitochondrial distribution and morphology protein 34 (MDM34, P53083); Phosphatidate cytidylyltransferase (CDS1, P38221); Mitochondrial distribution and morphology protein 35 (MDM35, O60200); Maintenance of mitochondrial morphology protein 1 (MMM1, P41800); Mitochondrial distribution and morphology protein 10 (MDM10, P18409); Mitochondrial distribution and morphology protein 12 (MDM12, Q92328); Cardiolipin synthase (CMP-forming) (CRD1, Q07560); lipase Cldp1 (CENPK1137D_3078, N1P9W4); transacylase Taz1p (CENPK1137D_1833, N1NWI7)

## Metabolites
(2E)-Hexadecenoyl-CoA; 1-MLCL(0:0/16:0/16:0/16:0); 1-palmitoylglycerol 3-phosphate; 2-MLCL(16:0/16:0/16:0/0:0); CDP-DG(10:0/14:1(9Z)); CDP-DG(15:1(11Z)/25:0); CL(10:0/14:1(9Z)/15:1(11Z)/25:0); Coenzyme A; Cytidine monophosphate; Cytidine triphosphate; Glycerol 3-phosphate; Glycerone phosphate; Hydrogen Ion; NADP; NADPH; PA(10:0/14:1(9Z)); PG(16:0/16:0); PGP(16:0/16:0); Palmityl-CoA; Phosphate; Pyrophosphate; Water

## Steps
1. Hydrogen Ion + Glycerone phosphate + NADPH => NADP + Glycerol 3-phosphate
2. (2E)-Hexadecenoyl-CoA + Glycerol 3-phosphate => Coenzyme A + 1-palmitoylglycerol 3-phosphate; enzyme: Glycerol-3-phosphate O-acyltransferase (GPT2, SCT1)
3. Palmityl-CoA + 1-palmitoylglycerol 3-phosphate => Coenzyme A + PA(10:0/14:1(9Z)); enzyme: oleoyl-CoA: lysophosphatidate acyltransferase (LOA1, ALE1, TGL4, SLC1, TGL5)
4. Transport: PA(10:0/14:1(9Z)) [Endoplasmic Reticulum] => PA(10:0/14:1(9Z)) [Mitochondrial Outer Membrane]; transporter: ERMES COMPLEX (MMM1, MDM12, MDM10, MDM34)
5. Transport: PA(10:0/14:1(9Z)) [Mitochondrial Outer Membrane] => PA(10:0/14:1(9Z)) [Inner Membrane]; transporter: Ups1/Mdm35p heterodimer (UPS1, MDM35)
6. Cytidine triphosphate + PA(10:0/14:1(9Z)) + Hydrogen Ion => CDP-DG(10:0/14:1(9Z)) + Pyrophosphate; enzyme: Phosphatidate cytidylyltransferase (CDS1, TAM41); EC 2.7.7.41
7. CDP-DG(10:0/14:1(9Z)) + Glycerol 3-phosphate => Cytidine monophosphate + PGP(16:0/16:0) + Hydrogen Ion; enzyme: CDP-diacylglycerol--glycerol-3-phosphate 3-phosphatidyltransferase (PGS1); EC 2.7.8.5
8. Water + PGP(16:0/16:0) => PG(16:0/16:0) + Phosphate; enzyme: Phosphatidylglycerophosphatase GEP4, mitochondrial (GEP4); EC 3.1.3.27
9. PG(16:0/16:0) + CDP-DG(15:1(11Z)/25:0) => Cytidine monophosphate + Hydrogen Ion + CL(10:0/14:1(9Z)/15:1(11Z)/25:0); enzyme: Cardiolipin synthase (CMP-forming) (CRD1); EC 2.7.8.41
10. CL(10:0/14:1(9Z)/15:1(11Z)/25:0) => CL(10:0/14:1(9Z)/15:1(11Z)/25:0) (the change is not specified)
11. CL(10:0/14:1(9Z)/15:1(11Z)/25:0) => 1-MLCL(0:0/16:0/16:0/16:0); enzyme: lipase Cldp1 (CENPK1137D_3078)
12. 1-MLCL(0:0/16:0/16:0/16:0) => 2-MLCL(16:0/16:0/16:0/0:0)
13. 2-MLCL(16:0/16:0/16:0/0:0) => 2-MLCL(16:0/16:0/16:0/0:0) (the change is not specified)
14. 2-MLCL(16:0/16:0/16:0/0:0) => CL(10:0/14:1(9Z)/15:1(11Z)/25:0); enzyme: transacylase Taz1p (CENPK1137D_1833)

## References
PMID 8196651, PMID 7961476, PMID 15210723, PMID 7476212, PMID 8789261, PMID 9169874, PMID 11544256, PMID 8196765, PMID 24374639, PMID 7608137, PMID 1332308, PMID 8972579, PMID 8203164

Pathway: Cardiolipin Biosynthesis CL(10:0/14:1(9Z)/15:1(11Z)/25:0) (SMP0003751, PW004549)